AGORA2 Escherichia coli DEC7E: O-glycan degradation
Organism: Escherichia coli DEC7E
5 reactions and 3 genes.

- CMP-N-acetyl-beta-neuraminate(2-) + ganglioside GM1 <-> CMP + GD1b + H+ in the cytosol. GD1b synthase, encoded by WP_000347235.1 or ECDEC7E_RS20665.
- N-Acetyl-D-galactosaminyl-1,4-beta-N-acetylneuraminyl-2,3-alpha-D- galactosyl-1,4-beta-D-glucosylceramide + CMP-N-acetyl-beta-neuraminate(2-) <-> CMP + GD2 + H+ in the cytosol. GD2 synthase, encoded by ECDEC7E_RS20665 or WP_000347235.1.
- CMP-N-acetyl-beta-neuraminate(2-) + GT1a <-> CMP + GQ1 + H+ in the cytosol. GQ1 synthase, encoded by WP_000347235.1 or ECDEC7E_RS20665.
- CMP-N-acetyl-beta-neuraminate(2-) + N-acetylneuraminosyl-D-galactosyl-N-acetyl-D-galactosaminyl-(N-acetylneuraminosyl)-D-galactosyl-D-glucosylceramide dianion <-> CMP + GT1b + H+ in the cytosol. GT1b synthase, encoded by WP_000347235.1 or ECDEC7E_RS20665.
- GT1b + H2O -> N-acetylneuraminate + GD1b in the cytosol. Sialidase, Cytosol (Neu2), encoded by WP_000871517.1. MetaNetX MNXR85310.

Genes: WP_000347235.1, ECDEC7E_RS20665, WP_000871517.1